output_orthofinder_from_IAI1 (PaulineGHG/aucomana): mixed acid fermentation
Organism: an organism or community that the file does not name
16 reactions and 37 genes.

reaction | equation | compartment | EC | gene rule | PMID
propionate kinase/acetate kinase C, anaerobic | ATP + acetate ⇌ ADP + acetyl phosphate | cytosol | - | (EcHS_A2446) or (EcHS_A3303) or (EcHS_A1941) | -
putative fused malic enzyme oxidoreductase; putative phosphotransacetylase | phosphate + acetyl-CoA ⇌ acetyl phosphate + CoA | cytosol | - | (EcHS_A2592) or (EcHS_A2587) or (EcHS_A2447) | -
fused acetaldehyde-CoA dehydrogenase; iron-dependent alcohol dehydrogenase; pyruvate-formate lyase deactivase | ethanol + NAD+ ⇌ acetaldehyde + NADH + H+ | cytosol | - | (EcHS_A1563) or (EcHS_A1350) or (EcHS_A3794) or (EcHS_A2582) or (EcHS_A0421) | -
fused acetaldehyde-CoA dehydrogenase; iron-dependent alcohol dehydrogenase; pyruvate-formate lyase deactivase | acetaldehyde + CoA + NAD+ ⇌ acetyl-CoA + NADH + H+ | cytosol | - | (EcHS_A1350) or (EcHS_A2584) or (EcHS_A0415) | -
2-methylcitrate synthase | acetyl-CoA + H2O + oxaloacetate → citrate + CoA + H+ | cytosol | - | (EcHS_A0398) or (EcHS_A0768) | -
aconitate hydratase 1 | citrate ⇌ cis-aconitate + H2O | cytosol | - | (EcHS_A1387) or (EcHS_A0122) | -
cis-aconitate hydratase | cis-aconitate + H2O ⇌ D-threo-isocitrate | cytosol | - | (EcHS_A1387) or (EcHS_A0122) | -
isocitrate dehydrogenase, specific for NADP+; e14 prophage | D-threo-isocitrate + NADP+ ⇌ 2-oxoglutarate + CO2 + NADPH | cytosol | - | EcHS_A1256 | -
pyruvate formate-lyase 4/2-ketobutyrate formate-lyase | formate + acetyl-CoA ⇌ pyruvate + CoA | cytosol | - | (EcHS_A1009) or (EcHS_A2736) or (EcHS_A3302) | -
fermentative D-lactate dehydrogenase, NAD-dependent | (R)-lactate + NAD+ ⇌ pyruvate + NADH + H+ | cytosol | - | (EcHS_A2268) or (EcHS_A1467) | -
formate hydrogenlyase complex iron-sulfur protein | H+ + formate → CO2 + H2 | cytosol | - | (EcHS_A2860) or (EcHS_A2856) | -
fumarate hydratase (fumarase C),aerobic Class II | (S)-malate ⇌ H2O + fumarate | cytosol | - | (EcHS_A1687) or (EcHS_A4363) or (EcHS_A1686) | -
fumarate reductase (anaerobic) | a menaquinol + fumarate ⇌ a menaquinone + succinate | cytosol | - | (EcHS_A4397) or (EcHS_A4398) or (EcHS_A4396) or (EcHS_A4395) | -
malate dehydrogenase, NAD(P)-binding | (S)-malate + NAD+ ⇌ oxaloacetate + NADH + H+ | cytosol | - | (EcHS_A3425) or (EcHS_A1564) | -
phosphoenolpyruvate carboxylase | phosphoenolpyruvate + hydrogencarbonate → phosphate + oxaloacetate | cytosol | - | EcHS_A4190 | -
pyruvate kinase I | H+ + phosphoenolpyruvate + ADP → pyruvate + ATP | cytosol | - | (EcHS_A1757) or (EcHS_A1947) | -